A KEGG organism pathway
Organism: Desulfovibrio sp. 86 (Prokaryotes > Bacteria > Thermodesulfobacteriota > Desulfovibrio)
Derived from the reference map by orthology, which does not show that the pathway is active here.
Only part of this genome's gene assignments is listed here.

## Reactions
Hydrogen peroxide => Oxygen. 2 Hydrogen peroxide <=> Oxygen + 2 H2O (R00009, EC 1.11.1.6). Catalysed by catalase: katA (DESU86_0458).
Glyoxylate + L-Glutamate => 2-Oxoglutarate + Glycine. Glycine + 2-Oxoglutarate <=> Glyoxylate + L-Glutamate (R00372, EC 2.6.1.-). Catalysed by 2-aminoadipate transaminase: lysN (DESU86_2548).
Glyoxylate => Glycine. L-Alanine + Glyoxylate <=> Pyruvate + Glycine (R00369, EC 2.6.1.-). Catalysed by 2-aminoadipate transaminase: lysN.
Glycine => L-Serine. 5,10-Methylenetetrahydrofolate + Glycine + H2O <=> Tetrahydrofolate + L-Serine (R00945, EC 2.1.2.1). Catalysed by glycine hydroxymethyltransferase: glyA (DESU86_2840).
Hydroxypyruvate => D-Glycerate. D-Glycerate + NAD+ <=> Hydroxypyruvate + NADH + H+ (R01388, EC 1.1.1.29). Catalysed by glycerate dehydrogenase: hprA (DESU86_2600).
Glycine => Ammonia. Glycine + Tetrahydrofolate + NAD+ <=> 5,10-Methylenetetrahydrofolate + Ammonia + CO2 + NADH + H+ (R01221, EC 1.4.1.27). Catalysed by glycine cleavage system T protein (aminomethyltransferase): gcvT (DESU86_2521); glycine cleavage system H protein: gcvH (DESU86_2522), gcvH (DESU86_2671).
Formate <=> CO2. Formate + NAD+ <=> H+ + CO2 + NADH (R00519, EC 1.17.1.9). Catalysed by formate dehydrogenase major subunit: fdhA (DESU86_2347).
Glycolaldehyde <=> Glycolate. Glycolaldehyde + NAD+ + H2O <=> Glycolate + NADH + H+ (R01333, EC 1.2.1.21). Catalysed by lactaldehyde dehydrogenase / glycolaldehyde dehydrogenase: aldA (DESU86_1432).
Glycolate <=> Glyoxylate. Glycolate + NAD+ <=> Glyoxylate + NADH + H+ (R00717, EC 1.1.1.29). Catalysed by glycerate dehydrogenase: hprA.
L-Glutamate => L-Glutamine. ATP + L-Glutamate + Ammonia <=> ADP + Orthophosphate + L-Glutamine (R00253, EC 6.3.1.2). Catalysed by glutamine synthetase: glnA (DESU86_0048), glnA (DESU86_2874).
D-Glycerate => 2-Phospho-D-glycerate. D-Glycerate + ATP <=> 2-Phospho-D-glycerate + ADP (R08572, EC 2.7.1.165). Catalysed by glycerate 2-kinase: glxK (DESU86_1904), garK (DESU86_2972).
Acetate => Acetyl-CoA. ATP + Acetate + CoA <=> AMP + Diphosphate + Acetyl-CoA (R00235, EC 6.2.1.1). Catalysed by acetyl-CoA synthetase: acs (DESU86_0579).

This pathway is Glyoxylate and dicarboxylate metabolism - Desulfovibrio sp. 86.
KEGG pathway delf00630
Class: Metabolism > Carbohydrate metabolism
